Arginine and proline metabolism in Bowdeniella nasicola
Subsystem of 208480.4 (emmamglass/ProbioticsAndWomensHealth), a genome-scale metabolic model of Bowdeniella nasicola. It holds 22 reactions and 31 genes.
The model file names no subsystems; reactions are grouped by the subsystem or pathway that their identifiers have in BiGG, VMH, KEGG or MetaCyc, so a group may be only a fragment of its pathway.
The model names genes by KEGG entries, such as ndp:E2C04_14660. These are probably homologs, not this organism's own genes.

reaction | equation | compartment | EC | gene rule | PMID
Urea-1-carboxylate amidohydrolase | Allophanate + H2O + 3 H+ → 2 CO2 + 2 NH3 | cytosol | 3.5.1.54 | ndp:E2C04_14660 or acb:A1S_1269 | -
Acetyl-Coa:Putrescine N-Acetyltransferase | Putrescine + Acetyl-CoA → N-Acetylputrescine + CoA + H+ | cytosol | 2.3.1.57 | hmu:Hmuk_3105 | -
1-pyrroline-5-carboxylate reductase | L-Proline + NADP ⇌ 1-Pyrroline-5-carboxylate + NADPH + 2 H+ | cytosol | 1.5.1.2 | aka:TKWG_11425 or gez:FE251_04710 or acij:JS278_00711 | -
1-pyrroline-5-carboxylate reductase | NAD + L-Proline ⇌ NADH + 2 H+ + 1-Pyrroline-5-carboxylate | cytosol | 1.5.1.2 | aka:TKWG_11425 or gez:FE251_04710 or acij:JS278_00711 | -
HPROa | trans-4-Hydroxy-L-proline + NAD ⇌ 3-Hydroxy-L-1-pyrroline-5-carboxylate + NADH + 2 H+ | cytosol | 1.5.1.2 | aka:TKWG_11425 or gez:FE251_04710 or acij:JS278_00711 | -
L-hydroxyproline dehydrogenase (NADP) | NADP + trans-4-Hydroxy-L-proline ⇌ NADPH + 2 H+ + 3-Hydroxy-L-1-pyrroline-5-carboxylate | cytosol | 1.5.1.2 | aka:TKWG_11425 or gez:FE251_04710 or acij:JS278_00711 | -
ARGININE-DEIMINASE-RXN | L-Arginine + H2O → NH3 + Citrulline | cytosol | 3.5.3.6 | amic:Ami3637_09000 or pdx:Psed_3550 or ndk:I601_2952 | -
Proline Racemase | L-Proline → D-Proline | cytosol | 5.1.1.4 | hdi:HDIA_0807 | -
4-Guanidinobutanamide amidohydrolase | 4-Guanidinobutanamide + H2O → 4-Guanidinobutanoate + NH3 | cytosol | 3.5.1.4 | brv:CFK39_14210 or lagg:B0E33_10030 or vei:Veis_0353 | -
L-Arginine:4-Aminobutanoate Amidinotransferase | GABA + L-Arginine ⇌ 4-Guanidinobutanoate + Ornithine | cytosol | 2.1.4.1 | actp:B6G06_08790 | -
L-Ornithine:2-oxo-acid aminotransferase | Ornithine + 2-Oxoglutarate ⇌ L-Glutamate5-semialdehyde + L-Glutamate | cytosol | 2.6.1.13 | bcv:Bcav_0886 or gru:GCWB2_08140 | -
Amino-Acid N-Acetyltransferase | Acetyl-CoA + L-Glutamate → N-Acetyl-L-glutamate + CoA + H+ | cytosol | 2.3.1.1 | teh:GKE56_10025 or ari:UM93_04595 or bsh:BSU6051_19060 or celh:GXP71_02145 or amyy:YIM_42550 or day:FV141_03700 or acp:A2cp1_1084 or sanw:G7063_06730 | -
ACETYLGLUTKIN-RXN | ATP + N-Acetyl-L-glutamate ⇌ ADP + n-acetylglutamyl-phosphate | cytosol | 2.7.2.8 | ske:Sked_22310 | -
N-Acetyl-G-Glutamyl-Phosphate Reductase, Irreversible, Mitochondrial | n-acetylglutamyl-phosphate + NADPH + H+ ⇌ 2-Acetamido-5-oxopentanoate + NADP + Phosphate | cytosol | 1.2.1.38 | cez:CBP52_03570 | -
2-N-acetyl-L-ornithine:2-oxoglutarate 5-aminotransferase | N-Acetylornithine + 2-Oxoglutarate ⇌ L-Glutamate + 2-Acetamido-5-oxopentanoate | cytosol | 2.6.1.11 | avc:NCTC10951_01011 | -
L-Glutamate 5-semialdehyde:NAD+ oxidoreductase | H2O + NAD + L-Glutamate5-semialdehyde ⇌ NADH + L-Glutamate + 2 H+ | cytosol | 1.2.1.88, 1.5.1.12 | gez:FE251_02630 | -
L-erythro-4-Hydroxyglutamate:2-oxoglutarate aminotransferase | (2S,4R)-2-amino-4-hydroxypentanedioate + 2-Oxoglutarate ⇌ (2R)-2-hydroxy-4-oxopentanedioate + L-Glutamate | cytosol | 2.6.1.1, 2.6.1.23 | cez:CBP52_09680 | -
2-N-acetyl-L-ornithine:L-glutamate N-acetyltransferase | L-Glutamate + N-Acetylornithine ⇌ Ornithine + N-Acetyl-L-glutamate | cytosol | 2.3.1.35 | sanw:G7063_06730 | -
Carbamoyl-phosphate:L-ornithine carbamoyltransferase | Ornithine + Carbamoylphosphate → Phosphate + H+ + Citrulline | cytosol | 2.1.3.3 | dco:SAMEA4475696_1118 | -
L-erythro-4-Hydroxyglutamate:NAD+ oxidoreductase | 4-Hydroxy-L-glutamate + NADH + 2 H+ ⇌ L-4-Hydroxyglutamatesemialdehyde + H2O + NAD | cytosol | 1.5.1.12, 1.5.99.8 | gez:FE251_02630 | -
L-proline:NAD+ 2-oxidoreductase | NAD + L-Proline ⇌ 1-Pyrroline-2-carboxylate + NADH + H+ | cytosol | 1.5.1.1 | are:AL755_00500 | -
L-proline:NADP+ 2-oxidoreductase | NADP + L-Proline ⇌ NADPH + H+ + 1-Pyrroline-2-carboxylate | cytosol | 1.5.1.1, 1.5.1.21 | are:AL755_00500 | -